AGORA2 Clostridium hathewayi DSM 13479: Pentose phosphate pathway
Organism: Clostridium hathewayi DSM 13479
24 reactions and 63 genes.

1. Deoxyribokinase (DRBK), EC 2.7.1.15
   ATP + 2-deoxy-D-ribose → 2-deoxy-D-ribose 5-phosphate(2-) + ADP + H+  (cytosol)
   Genes: g.26553.CDS.2288 or g.26553.CDS.1601 or g.26553.CDS.1382 or g.26553.CDS.1024 or g.26553.CDS.1774 or g.26553.CDS.1026 or g.26553.CDS.4805 or g.26553.CDS.503 or g.26553.CDS.1453

2. 2-Deoxy-D-ribose-5-phosphate acetaldehyde-lyase (DRPAr), EC 4.1.2.4
   2-deoxy-D-ribose 5-phosphate(2-) ⇌ Acetaldehyde + Glyceraldehyde 3-phosphate  (cytosol)
   Genes: g.26553.CDS.5291 or g.26553.CDS.2453 or g.26553.CDS.363 or g.26553.CDS.1942 or g.26553.CDS.1353 or g.26553.CDS.5913

3. 2-dehydro-3-deoxy-D-gluconate-6-phosphate (EDA_R), EC 4.1.2.14
   2-Dehydro-3-deoxy-D-gluconate 6-phosphate ⇌ Glyceraldehyde 3-phosphate + Pyruvate  (cytosol)
   Genes: (g.26553.CDS.702 or g.26553.CDS.4003 or g.26553.CDS.2902) and (g.26553.CDS.2902 or g.26553.CDS.702 or g.26553.CDS.4003)

4. Transaldolase (TALA), EC 2.2.1.2
   Glyceraldehyde 3-phosphate + Sedoheptulose 7-phosphate ⇌ D-Erythrose 4-phosphate + D-Fructose 6-phosphate  (cytosol)
   Genes: g.26553.CDS.3398

5. Sedoheptulose 1,7-bisphosphate D-glyceraldehyde-3-phosphate-lyase (FBA3), EC 4.1.2.13
   Sedoheptulose 1,7-bisphosphate ⇌ Dihydroxyacetone phosphate + D-Erythrose 4-phosphate  (cytosol)
   Genes: g.26553.CDS.770 or g.26553.CDS.2049 or g.26553.CDS.904 or g.26553.CDS.1743 or g.26553.CDS.3829

6. Transketolase (TKT2), EC 2.2.1.1
   D-Erythrose 4-phosphate + D-xylulose 5-phosphate(2-) ⇌ D-Fructose 6-phosphate + Glyceraldehyde 3-phosphate  (cytosol)
   Genes: g.26553.CDS.1707 or (g.26553.CDS.3712 or g.26553.CDS.2499 or g.26553.CDS.2545 or g.26553.CDS.2645 or g.26553.CDS.3219) or (g.26553.CDS.3642 or g.26553.CDS.3591 or g.26553.CDS.2859 or g.26553.CDS.2243 or g.26553.CDS.3618 or g.26553.CDS.2832)

7. Transketolase (TKT1), EC 2.2.1.1
   alpha-D-Ribose 5-phosphate + D-xylulose 5-phosphate(2-) ⇌ Glyceraldehyde 3-phosphate + Sedoheptulose 7-phosphate  (cytosol)
   Genes: g.26553.CDS.1707 or (g.26553.CDS.2545 or g.26553.CDS.2645 or g.26553.CDS.3219 or g.26553.CDS.3712 or g.26553.CDS.2499) or (g.26553.CDS.2859 or g.26553.CDS.3591 or g.26553.CDS.3642 or g.26553.CDS.2243 or g.26553.CDS.3618 or g.26553.CDS.2832)

8. ATPSedoheptulose 7-phosphate 1-phosphotransferase (PFK_3), EC 2.7.1.11
   ATP + Sedoheptulose 7-phosphate → ADP + H+ + Sedoheptulose 1,7-bisphosphate  (cytosol)
   Genes: g.26553.CDS.3586 or g.26553.CDS.2177 or g.26553.CDS.2831 or g.26553.CDS.4737

9. 2-Deoxy-D-Ribose 1-Phosphate 1, 5-Phosphomutase Ec:5.4.2.7 (r0570)
   2-Deoxy-D-ribose 1-phosphate ⇌ 2-deoxy-D-ribose 5-phosphate(2-)  (cytosol)
   Genes: g.26553.CDS.426

10. beta-D-Glucose-6-phosphateNADP+ 1-oxoreductase (G6PBDH), EC 1.1.1.49
   beta-D-glucose 6-phosphate + NADP+ ⇌ 6-phospho-D-glucono-1,5-lactone + H+ + NADPH  (cytosol)
   Genes: g.26553.CDS.2065

11. 6-Phosphogluconolactonase (PGL), EC 3.1.1.31
   6-phospho-D-glucono-1,5-lactone + H2O → 6-Phospho-D-gluconate + H+  (cytosol)
   Genes: g.26553.CDS.772

12. Phosphogluconate Dehydrogenase (GND), EC 1.1.1.351, 1.1.1.44
   6-Phospho-D-gluconate + NADP+ → CO2 + NADPH + D-ribulose 5-phosphate(2-)  (cytosol)
   Genes: g.26553.CDS.2590

13. Ribulose 5-Phosphate 3-Epimerase (RPE), EC 5.1.3.1
   D-ribulose 5-phosphate(2-) ⇌ D-xylulose 5-phosphate(2-)  (cytosol)
   Genes: (g.26553.CDS.4526 or g.26553.CDS.3976 or g.26553.CDS.2176 or g.26553.CDS.5082) or (g.26553.CDS.2059 or g.26553.CDS.1541)

14. Ribose-5-Phosphate Isomerase (RPI), EC 5.3.1.6
   alpha-D-Ribose 5-phosphate ⇌ D-ribulose 5-phosphate(2-)  (cytosol)
   Genes: g.26553.CDS.2956 or (g.26553.CDS.588 or g.26553.CDS.3754 or g.26553.CDS.2791)

15. phosphogluconate dehydrogenase, NAD-dependent (GND2)
   6-Phospho-D-gluconate + NAD+ → CO2 + NADH + D-ribulose 5-phosphate(2-)  (cytosol)
   Genes: g.26553.CDS.2590

16. glucose 6-phosphate dehydrogenase (G6PDH2)
   D-Glucose 6-phosphate + NADP+ → 6-phospho-D-glucono-1,5-lactone + H+ + NADPH  (cytosol)
   Genes: g.26553.CDS.2065

17. Gluconate dehydratase (GLCND), EC 4.2.1.39
   D-gluconate → 2-Dehydro-3-deoxy-D-gluconate + H2O  (cytosol)
   Genes: g.26553.CDS.2296

18. gluconokinase (GNK), EC 2.7.1.12
   ATP + D-gluconate → 6-Phospho-D-gluconate + ADP + H+  (cytosol)
   Genes: (g.26553.CDS.3817 or g.26553.CDS.2191) or (g.26553.CDS.3817 or g.26553.CDS.2191)

19. Phosphopentomutase (PPM), EC 5.4.2.-, 5.4.2.2, 5.4.2.7
   alpha-D-Ribose 1-phosphate ⇌ alpha-D-Ribose 5-phosphate  (cytosol)
   Genes: g.26553.CDS.426 or g.26553.CDS.5179

20. Phosphoribosylpyrophosphate Synthetase (PRPPS), EC 2.7.6.1
   ATP + alpha-D-Ribose 5-phosphate ⇌ AMP + H+ + 5-Phospho-alpha-D-ribose 1-diphosphate  (cytosol)
   Genes: g.26553.CDS.1623

21. Ribokinase (RBK), EC 2.7.1.15
   ATP + D-ribose → ADP + H+ + alpha-D-Ribose 5-phosphate  (cytosol)
   Genes: g.26553.CDS.1453 or g.26553.CDS.503 or g.26553.CDS.1774 or g.26553.CDS.1026 or g.26553.CDS.4805 or g.26553.CDS.1382 or g.26553.CDS.1024 or g.26553.CDS.1601 or g.26553.CDS.2288

22. D-Ribulokinase (RBK_D), EC 2.7.1.47
   ATP + D-ribulose → ADP + H+ + D-ribulose 5-phosphate(2-)  (cytosol)
   Genes: g.26553.CDS.3503 or g.26553.CDS.2110

23. L-ribulokinase (L-ribulose) (RBK_L1), EC 2.7.1.16
   ATP + L-Ribulose → ADP + H+ + L-Ribulose 5-phosphate  (cytosol)
   Genes: g.26553.CDS.3503

24. Xylulokinase (XYLK), EC 2.7.1.17
   ATP + D-xylulose → ADP + H+ + D-xylulose 5-phosphate(2-)  (cytosol)
   Genes: g.26553.CDS.4977 or g.26553.CDS.1292

Genes: g.26553.CDS.2288, g.26553.CDS.1601, g.26553.CDS.1382, g.26553.CDS.1024, g.26553.CDS.1774, g.26553.CDS.1026, g.26553.CDS.4805, g.26553.CDS.503, g.26553.CDS.1453, g.26553.CDS.5291, g.26553.CDS.2453, g.26553.CDS.363, g.26553.CDS.1942, g.26553.CDS.1353, g.26553.CDS.5913, g.26553.CDS.702, g.26553.CDS.4003, g.26553.CDS.2902, g.26553.CDS.770, g.26553.CDS.2049, g.26553.CDS.904, g.26553.CDS.1743, g.26553.CDS.3829, g.26553.CDS.2065, g.26553.CDS.2296, g.26553.CDS.2590, g.26553.CDS.3817, g.26553.CDS.2191, g.26553.CDS.3586, g.26553.CDS.2177, g.26553.CDS.2831, g.26553.CDS.4737, g.26553.CDS.772, g.26553.CDS.426, g.26553.CDS.5179, g.26553.CDS.1623, g.26553.CDS.3503, g.26553.CDS.2110, g.26553.CDS.4526, g.26553.CDS.3976, g.26553.CDS.2176, g.26553.CDS.5082, g.26553.CDS.2059, g.26553.CDS.1541, g.26553.CDS.2956, g.26553.CDS.588, g.26553.CDS.3754, g.26553.CDS.2791, g.26553.CDS.3398, g.26553.CDS.1707, g.26553.CDS.2545, g.26553.CDS.2645, g.26553.CDS.3219, g.26553.CDS.3712, g.26553.CDS.2499, g.26553.CDS.2859, g.26553.CDS.3591, g.26553.CDS.3642, g.26553.CDS.2243, g.26553.CDS.3618, g.26553.CDS.2832, g.26553.CDS.4977, g.26553.CDS.1292